One subsystem of 2702.522 (emmamglass/bacterialvaginosis_interactions), a genome-scale metabolic model of Gardnerella vaginalis: 4 reactions and 5 genes.
The model file names no subsystems; reactions are grouped by the subsystem or pathway that their identifiers have in BiGG, VMH, KEGG or MetaCyc, so a group may be only a fragment of its pathway.
Identifiers like phr:C6569_00880 are KEGG genes, often of other species, which seem to stand in for this genome's matching genes.

1. nitrosobenzene:NADP+ oxidoreductase, EC 1.7.1.-
   Nitrobenzol + NADPH + H+ <-> Nitrosobenzene + H2O + NADP  (cytosol)
   Genes: ag:AAK26512

2. hydroxylaminobenzene:NADP+ oxidoreductase, EC 1.7.1.-
   NADPH + H+ + Nitrosobenzene <-> N-Hydroxyarylamine + NADP  (cytosol)
   Genes: ag:AAK26512

3. vanillin:NAD oxidoreductase, EC 1.2.1.67
   Vanillin + H2O + NAD <-> Vanillate + NADH + 2 H+  (cytosol)
   Genes: phr:C6569_00880 or pstg:E8M01_18255

4. Acylamide aminohydrolase, EC 3.5.1.4
   Benzamide + H2O -> NH3 + Benzoate  (cytosol)
   Genes: vei:Veis_0353 or lagg:B0E33_10030

Genes: ag:AAK26512, phr:C6569_00880, pstg:E8M01_18255, vei:Veis_0353, lagg:B0E33_10030

Subsystem: Aminobenzoate degradation